One subsystem of SRR22360819_bin.12 (ParkinsonLab/Chicken_microbiome), a genome-scale metabolic model of an organism or community that the file does not name: 4 reactions and 3 genes.

1. 2-Phospho-D-glycerate 2,3-phosphomutase, EC 5.4.2.12
   2-Phospho-D-glycerate <-> 3-Phosphoglycerate  (cytosol)
   Genes: k141_37381_5095_3908

2. ATP:3-phospho-D-glycerate 1-phosphotransferase, EC 2.7.2.3
   ATP + 3-Phosphoglycerate <-> ADP + 1,3-Bisphospho-D-glycerate  (cytosol)
   Genes: k141_58495_1254_1

3. D-Ribulose-5-phosphate 3-epimerase, EC 5.1.3.1
   D-Ribulose5-phosphate <-> D-Xylulose5-phosphate  (cytosol)
   Genes: k141_7305_3049_2411

4. Ribulose Phosphate 3 Epimerase, EC 5.1.3.1
   L-ribulose-5-phosphate <-> L-Xylulose 5-phosphate  (cytosol)
   Genes: k141_7305_3049_2411

Genes: k141_58495_1254_1, k141_37381_5095_3908, k141_7305_3049_2411

Subsystem: BIFIDOSHUNT2